Aminosugar metabolism in Lactobacillus paracasei 32G
Subsystem of AGORA2 Lactobacillus paracasei 32G, a genome-scale metabolic model of Lactobacillus paracasei 32G, version 2.01. It holds 14 reactions and 26 genes.
Reactions are grouped by the subsystem they have in other AGORA2 strains.

1. Phosphoacetylglucosamine Mutase (ACGAMPM), EC 5.4.2.3
   N-acetyl-D-glucosamine 6-phosphate(2-) ⇌ N-Acetyl-D-glucosamine 1-phosphate  (cytoplasm)
   Genes: WP_042745718.1 or LCA32G_RS01830 or WP_003573339.1

2. UDP-N-Acetylglucosamine Diphosphorylase (UAGDP), EC 2.7.7.23
   N-Acetyl-D-glucosamine 1-phosphate + H+ + UTP → Diphosphate + UDP-N-acetyl-alpha-D-glucosamine(2-)  (cytoplasm)
   Genes: 1051652.3.2765_5_4.peg

3. UDP-N-acetylglucosamine 2-epimerase (UAG2E), EC 5.1.3.14
   UDP-N-acetyl-alpha-D-glucosamine(2-) ⇌ UDP-N-acetyl-D-mannosamine  (cytoplasm)

4. beta-1,4-N-acetylmannosaminyltransferase (UACMAMAT), EC 2.4.1.187
   UDP-N-acetyl-D-mannosamine + Undecaprenyl diphospho N-acetyl-glucosamine ⇌ N-Acetyl-beta-D-mannosaminyl-1,4-N-acetyl-D- glucosaminyldiphosphoundecaprenol + H+ + UDP  (cytoplasm)

5. UDP-N-Acetylglucosamine 4-Epimerase (UAG4E), EC 5.1.3.7
   UDP-N-acetyl-alpha-D-glucosamine(2-) ⇌ UDP-N-acetyl-D-galactosamine(2-)  (cytoplasm)
   Genes: LCA32G_RS09885 or LCA32G_RS03430 or WP_003563715.1

6. UDP-N-acetylglucosamine 1-carboxyvinyltransferase (EC 2.5.1.7) (UAGCVT_r)
   Phosphoenolpyruvate + UDP-N-acetyl-alpha-D-glucosamine(2-) ⇌ phosphate + UDP-N-acetyl-3-O-(1-carboxyvinyl)-D-glucosamine  (cytoplasm)
   Genes: WP_003567689.1 or LCA32G_RS12690

7. N-Acetylglucosamine-6-Phosphate Deacetylase (AGDC), EC 3.5.1.25
   N-acetyl-D-glucosamine 6-phosphate(2-) + H2O → Acetate + D-Glucosamine 6-phosphate  (cytoplasm)
   Genes: LCA32G_RS01910 or LCA32G_RS09230 or WP_003573361.1 or WP_003575514.1

8. Glucosamine-6-Phosphate Deaminase (G6PDA), EC 3.5.99.6
   D-Glucosamine 6-phosphate + H2O → D-Fructose 6-phosphate + Ammonium  (cytoplasm)
   Genes: WP_003571992.1 or LCA32G_RS14800

9. Glutamine-Fructose-6-Phosphate Transaminase (GF6PTA), EC 2.6.1.16
   D-Fructose 6-phosphate + L-glutamine → D-Glucosamine 6-phosphate + L-glutamate  (cytoplasm)
   Genes: 1051652.3.1113.peg

10. Hexosaminidase (AHEXASE3), EC 3.2.1.52
   N,N-diacetylchitobiose + H2O ⇌ 2 N-acetyl-D-glucosamine  (cytoplasm)
   Genes: LCA32G_RS14180 or WP_003576931.1 or WP_003573357.1 or LCA32G_RS01890 or LCA32G_RS14185

11. N-Acetyl-D-Mannosamine Kinase (AMANK), EC 2.7.1.60
   N-acetyl-D-mannosamine + ATP → N-acetyl-D-mannosamine 6-phosphate(2-) + ADP + H+  (cytoplasm)
   Genes: WP_003576615.1 or LCA32G_RS13170

12. UDPglucosamine 4-epimerase (G4E)
   UDP-glucosamine ⇌ UDP-galactosamine  (cytoplasm)
   Genes: LCA32G_RS03430 or LCA32G_RS09885 or WP_003563715.1

13. Acetyl-CoA:N-acetylneuraminate 4-O-acetyltransferase (NANAT)
   Acetyl-CoA + N-acetylneuraminate ⇌ N-Acetyl-4-O-acetylneuraminate + CoA  (cytoplasm)
   Genes: WP_003574097.1

14. UDPgalactopyranose mutase (UDPGALM), EC 5.4.99.9
   UDP-D-galactose(2-) → UDP-D-galacto-1,4-furanose  (cytoplasm)
   Genes: WP_003575853.1 or LCA32G_RS10100